Nucleotides and nucleic acids in an organism or community that the file does not name
Subsystem of SRR9275086.asm1 (Gibbons-Lab/2021_microbiome_course_data), a genome-scale metabolic model of an organism or community that the file does not name. It holds 3 reactions and 2 genes.
The model file names no subsystems; reactions are grouped by the subsystem or pathway that their identifiers have in BiGG, VMH, KEGG or MetaCyc, so a group may be only a fragment of its pathway.

1. Phosphoribosylformylglycinamidine synthase (PRFGS_1), EC 6.3.5.3
   ATP + N2-Formyl-N1-(5-phospho-D-ribosyl)glycinamide + L-Glutamine + H2O => ADP + 2-(Formamido)-N1-(5-phospho-D-ribosyl)acetamidine + L-Glutamate + 2 H+ + Phosphate  (cytosol)
   Genes: k141_47_530

2. Phosphoribosylaminoimidazole synthetase (PRAIS_1), EC 6.3.3.1
   ATP + 2-(Formamido)-N1-(5-phospho-D-ribosyl)acetamidine => ADP + 5-amino-1-(5-phospho-D-ribosyl)imidazole + H+ + Phosphate  (cytosol)
   Genes: k141_47_526

3. Uricase (URIC), EC 1.7.3.3
   2 H2O + O2 + Urate => Allantoin + CO2 + Hydrogen peroxide  (cytosol)

Genes: k141_47_526, k141_47_530